A KEGG organism pathway
Organism: Gordonia sp. 135 (Prokaryotes > Bacteria > Actinomycetota > Gordonia)
Derived from the reference map by orthology, which does not show that the pathway is active here.
Only part of this genome's gene assignments is listed here.

Reaction sequence 1:
Step 1: Sulfate => Adenylyl sulfate. ATP + Sulfate <=> Diphosphate + Adenylyl sulfate (R00529, EC 2.7.7.4). Catalysed by bifunctional enzyme CysN/CysC: cysC (GKZ92_04040); sulfate adenylyltransferase subunit 1: GKZ92_15400; sulfate adenylyltransferase subunit 2: cysD (GKZ92_04035), cysD (GKZ92_15395).
Step 2: Adenylyl sulfate => 3'-Phosphoadenylyl sulfate. ATP + Adenylyl sulfate <=> ADP + 3'-Phosphoadenylyl sulfate (R00509, EC 2.7.1.25). Catalysed by bifunctional enzyme CysN/CysC: cysC.
Step 3: 3'-Phosphoadenylyl sulfate => Sulfite. Thioredoxin + 3'-Phosphoadenylyl sulfate <=> Thioredoxin disulfide + Sulfite + Adenosine 3',5'-bisphosphate (R02021, EC 1.8.4.8). Catalysed by phosphoadenosine phosphosulfate reductase: GKZ92_15390.
Step 4: Sulfite => Hydrogen sulfide. Hydrogen sulfide + 3 NADP+ + 3 H2O <=> Sulfite + 3 NADPH + 3 H+ (R00858, EC 1.8.1.2). Catalysed by sulfite reductase (NADPH) flavoprotein alpha-component: GKZ92_06770, GKZ92_08945. Alternatively: Hydrogen sulfide + 6 Oxidized ferredoxin + 3 H2O <=> Sulfite + 6 Reduced ferredoxin + 6 H+ (R00859, EC 1.8.7.1). Catalysed by sulfite reductase (ferredoxin): GKZ92_15385.

Further reactions:
* Hydrogen sulfide => L-Cysteine. O-Acetyl-L-serine + Hydrogen sulfide <=> L-Cysteine + Acetate (R00897, EC 2.5.1.47). Catalysed by cysteine synthase: GKZ92_04620.

Name of this pathway: Sulfur cycle - Gordonia sp. 135
KEGG pathway god01320
Class: Pathway map

Modules complete in this genome:
* Cysteine biosynthesis, serine => cysteine (M00021)
* Assimilatory sulfate reduction, sulfate => H2S (M00176)
